One subsystem of KBase model GCF_000024345.1, a genome-scale metabolic model of Kribbella flavida DSM 17836: 18 reactions and 1 gene.
The model file names no subsystems; reactions are grouped by the subsystem or pathway that their identifiers have in BiGG, VMH, KEGG or MetaCyc, so a group may be only a fragment of its pathway.

reaction | equation | compartment | EC | gene rule | PMID
D-glycero-beta-D-manno-heptose-7-phosphate aldose-ketose-isomerase | Sedoheptulose7-phosphate → D-Glycero-D-manno-heptose7-phosphate | cytosol | 5.3.1.28 | - | -
ATP:D-glycero-beta-D-manno-heptose 7-phosphate 1-phosphotransferase | ATP + D-Glycero-D-manno-heptose7-phosphate → ADP + H+ + D-Glycero-D-manno-heptose1-7-bisphosphate | cytosol | 2.7.1.167 | - | -
D-glycero-beta-D-manno-heptose 1,7-bisphosphate 7-phosphohydrolase | H2O + D-Glycero-D-manno-heptose1-7-bisphosphate → Phosphate + D-Glycero-D-manno-heptose1-phosphate | cytosol | 3.1.3.82 | KFLA_RS03345 | -
ATP:D-glycero-beta-D-manno-heptose 1-phosphate adenylyltransferase | ATP + D-Glycero-D-manno-heptose1-phosphate → PPi + ADP-D-glycero-D-manno-heptose | cytosol | 2.7.7.70 | - | -
ADP-D-glycero-D-manno-heptose 6-epimerase | ADP-D-glycero-D-manno-heptose → ADP-L-glycero-D-manno-heptose | cytosol | 5.1.3.20 | - | -
phosphoenolpyruvate:D-arabinose-5-phosphate C-(1-carboxyvinyl)transferase (phosphate-hydrolysing, 2-carboxy-2-oxoethyl-forming) | H2O + Phosphoenolpyruvate + D-Arabinose5-phosphate → Phosphate + 3-Deoxy-D-manno-octulosonate8-phosphate | cytosol | 2.5.1.55, 4.1.2.16 | - | -
3-Deoxy-D-manno-octulosonate-8-phosphate 8-phosphohydrolase | H2O + 3-Deoxy-D-manno-octulosonate8-phosphate → Phosphate + KDO | cytosol | 3.1.3.45 | - | -
CTP:3-deoxy-D-manno-octulosonate cytidylyltransferase | CTP + KDO → PPi + H+ + CMP-KDO | cytosol | 2.7.7.38 | - | -
CMP-3-deoxy-D-manno-oct-2-ulosonate:(KDO)-lipid IVA 3-deoxy-D-manno-oct-2-ulosonate transferase | CMP-KDO + KDO-lipid IV(A) → CMP + H+ + kdo2-lipid iva | cytosol | 2.4.99.13 | - | -
Endotoxin Synthesis (lauroyl transferase) | kdo2-lipid iva + Dodecanoyl-ACP → Lauroyl-KDO2-lipid IV(A) + ACP | cytosol | 2.3.1.-, 2.3.1.241 | - | -
Endotoxin Synthesis (myristoyl transferase) | Lauroyl-KDO2-lipid IV(A) + Myristoyl-ACP → kdo2-lipid a + ACP | cytosol | 2.3.1.- | - | -
CMP-3-deoxy-D-manno-oct-2-ulosonate:lipid IVA 3-deoxy-D-manno-oct-2-ulosonate transferase | CMP-KDO + Lipid IV(A) → CMP + H+ + KDO-lipid IV(A) | cytosol | 2.4.99.12 | - | -
(R)-3-Hydroxytetradecanoly-[acyl-carrier-protein]:UDP-N-acetyl-glucosamine 3-O-(3-hydroxytetradecanoyl)transferase | UDP-N-acetylglucosamine + H+ + HMA → UDP-3-O-(beta-hydroxymyristoyl)-N-acetylglucosamine + ACP | cytosol | 2.3.1.129 | - | -
UDP-3-O-[(3R)-3-hydroxymyristoyl]-N-acetylglucosamine amidohydrolase | H2O + UDP-3-O-(beta-hydroxymyristoyl)-N-acetylglucosamine → Acetate + UDP-3-O-(beta-hydroxymyristoyl)-D-glucosamine | cytosol | 3.5.1.108 | - | -
(3R)-3-hydroxymyristoyl-[acyl-carrier protein]:UDP-3-O-[(3R)-3-hydroxymyristoyl]-alpha-D-glucosamine N-acetyltransferase | UDP-3-O-(beta-hydroxymyristoyl)-D-glucosamine + HMA → UDP-2,3-bis(3-hydroxytetradecanoyl)glucosamine + ACP | cytosol | 2.3.1.191 | - | -
UDP-2,3-bis(3-hydroxytetradecanoyl)glucosamine:2,3-bis-(3-hydroxytetradecanoyl)-alpha-D-glucosaminyl-1-phosphate 2,3-bis(3-hydroxytetradecanoyl)-glucosaminyltransferase | UDP-2,3-bis(3-hydroxytetradecanoyl)glucosamine + Lipid X → UDP + Lipid A disaccharide | cytosol | 2.4.1.182 | - | -
ATP:2,3,2',3'-tetrakis(3-hydroxytetradecanoyl)-D-glucosaminyl-beta-D-1,6-glucosaminyl-alpha-phosphate 4-O'-phosphotransferase | ATP + Lipid A disaccharide → ADP + H+ + Lipid IV(A) | cytosol | 2.7.1.130 | - | -
UDP-2,3-bis[(3R)-3-hydroxymyristoyl]-alpha-D-glucosamine 2,3-bis[(3R)-3-hydroxymyristoyl]-beta-D-glucosaminyl 1-phosphate phosphohydrolase | H2O + UDP-2,3-bis(3-hydroxytetradecanoyl)glucosamine → 2 H+ + UMP + Lipid X | cytosol | 3.6.1.54 | - | -

Subsystem: Lipopolysaccharide biosynthesis